One subsystem of acAMD-5 (celawson87/reverseEcology), a genome-scale metabolic model of an organism or community that the file does not name: 30 reactions and 27 genes.
The model file names no subsystems; reactions are grouped by the subsystem or pathway that their identifiers have in BiGG, VMH, KEGG or MetaCyc, so a group may be only a fragment of its pathway.

1. ATP:nucleoside-diphosphate phosphatransferase, EC 2.7.4.6
   ATP + dUDP ⇌ ADP + dUTP  (cytosol)
   Genes: acAMD-5_CDS_2433

2. dUTP nucleotidohydrolase, EC 3.6.1.19, 3.6.1.23
   H2O + dUTP → PPi + dUMP  (cytosol)
   Genes: acAMD-5_CDS_2274

3. ATP:deoxyuridine 5'-phosphotransferase, EC 2.7.1.21
   ATP + Deoxyuridine ⇌ ADP + dUMP  (cytosol)
   Genes: acAMD-5_CDS_2266

4. 5'-nucleotidase (dUMP), EC 3.1.3.5
   H2O + dUMP → Phosphate + H+ + Deoxyuridine  (cytosol)
   Genes: acAMD-5_CDS_1855

5. deoxyuridine:orthophosphate 2-deoxy-D-ribosyltransferase, EC 2.4.2.1, 2.4.2.23, 2.4.2.3
   Phosphate + H+ + Deoxyuridine ⇌ Uracil + deoxyribose-1-phosphate  (cytosol)
   Genes: acAMD-5_CDS_1723

6. UMP:pyrophosphate phosphoribosyltransferase, EC 2.4.2.9
   Uracil + PRPP → PPi + UMP  (cytosol)
   Genes: (acAMD-5_CDS_2017 or acAMD-5_CDS_1538) and acAMD-5_CDS_1538

7. Uridine 5'-monophosphate phosphohydrolase, EC 3.1.3.5
   H2O + UMP → Phosphate + H+ + Uridine  (cytosol)
   Genes: acAMD-5_CDS_1855

8. Uracil hydro-lyase (adding D-ribose 5-phosphate), EC 3.2.-.-, 4.2.1.70
   Uracil + ribose-5-phosphate → H2O + Pseudouridine 5'-phosphate  (cytosol)
   Genes: (acAMD-5_CDS_1777 and acAMD-5_CDS_2195) or unknown genes and acAMD-5_CDS_1514 and unknown gene and (acAMD-5_CDS_2410 or acAMD-5_CDS_2398))

9. Thymidine:orthophosphate deoxyribosyltransferase, EC 2.4.2.2, 2.4.2.4
   Phosphate + H+ + Thymidine ⇌ Thymine + deoxyribose-1-phosphate  (cytosol)
   Genes: acAMD-5_CDS_1731

10. Orotidine-5'-phosphate carboxy-lyase, EC 4.1.1.23
   H+ + Orotidylic acid → CO2 + UMP  (cytosol)
   Genes: acAMD-5_CDS_1545

11. ATP:nucleoside-diphosphate phosphatransferase, EC 2.7.4.6
   ATP + UDP ⇌ ADP + UTP  (cytosol)
   Genes: acAMD-5_CDS_2433

12. UTP:ammonia ligase(ADP-forming), EC 6.3.4.2
   ATP + NH3 + UTP ⇌ ADP + Phosphate + CTP + 2 H+  (cytosol)
   Genes: acAMD-5_CDS_2404

13. ATP:nucleoside-diphosphate phosphatransferase, EC 2.7.4.6
   ATP + CDP ⇌ ADP + CTP  (cytosol)
   Genes: acAMD-5_CDS_2433

14. CTP aminohydrolase, EC 3.5.4.13
   H2O + CTP + H+ → NH3 + UTP  (cytosol)
   Genes: acAMD-5_CDS_1651

15. UTP:ammonia ligase(ADP-forming), EC 6.3.4.2
   H2O + ATP + L-Glutamine + UTP → ADP + Phosphate + L-Glutamate + CTP + 2 H+  (cytosol)
   Genes: acAMD-5_CDS_2404

16. ATP:nucleoside-diphosphate phosphatransferase, EC 2.7.4.6
   ATP + dCDP ⇌ ADP + dCTP  (cytosol)
   Genes: acAMD-5_CDS_2433

17. dCTP aminohydrolase, EC 3.5.4.13
   H2O + H+ + dCTP → NH3 + dUTP  (cytosol)
   Genes: acAMD-5_CDS_1651

18. (S)-Dihydroorotate:oxygen oxidoreductase, EC 1.3.3.1, 1.3.98.1
   O2 + S-Dihydroorotate → H2O2 + Orotate  (cytosol)
   Genes: acAMD-5_CDS_1543 and acAMD-5_CDS_1544

19. Cytidine-5'-monophosphate phosphohydrolase, EC 3.1.3.5, 3.1.3.91
   H2O + CMP → Phosphate + H+ + Cytidine  (cytosol)
   Genes: acAMD-5_CDS_1855

20. Cytidine aminohydrolase, EC 3.5.4.5
   H2O + H+ + Cytidine → NH3 + Uridine  (cytosol)
   Genes: acAMD-5_CDS_1732

21. 2'-Deoxycytidine 5'-monophosphate phosphohydrolase, EC 3.1.3.-, 3.1.3.5
   H2O + dCMP → Phosphate + H+ + Deoxycytidine  (cytosol)
   Genes: acAMD-5_CDS_1855

22. Deoxycytidine aminohydrolase, EC 3.5.4.14, 3.5.4.5
   H2O + H+ + Deoxycytidine → NH3 + Deoxyuridine  (cytosol)
   Genes: acAMD-5_CDS_1732

23. (S)-Dihydroorotate amidohydrolase, EC 3.5.2.3
   H2O + S-Dihydroorotate ⇌ H+ + N-Carbamoyl-L-aspartate  (cytosol)
   Genes: acAMD-5_CDS_1540

24. Carbon-dioxide:L-glutamine amido-ligase (ADP-forming,, EC 6.3.5.5
   H2O + 2 ATP + L-Glutamine + H2CO3 → 2 ADP + Phosphate + L-Glutamate + H+ + Carbamoylphosphate  (cytosol)
   Genes: acAMD-5_CDS_1541 and acAMD-5_CDS_1542

25. Carbamoyl-phosphate:L-aspartate carbamoyltransferase, EC 2.1.3.2
   L-Aspartate + Carbamoylphosphate → Phosphate + 2 H+ + N-Carbamoyl-L-aspartate  (cytosol)
   Genes: acAMD-5_CDS_1539

26. TRDR, EC 1.6.4.5, 1.8.1.9
   NADPH + H+ + trdox ⇌ NADP + trdrd  (cytosol)
   Genes: acAMD-5_CDS_1355 or acAMD-5_CDS_1611 or acAMD-5_CDS_2531

27. ATP:thymidine 5'-phosphotransferase, EC 2.7.1.21
   ATP + Thymidine ⇌ ADP + dTMP  (cytosol)
   Genes: acAMD-5_CDS_2266

28. ATP:dTMP phosphotransferase, EC 2.7.4.12, 2.7.4.13, 2.7.4.9
   ATP + dTMP ⇌ ADP + dTDP  (cytosol)
   Genes: acAMD-5_CDS_2056

29. ATP:nucleoside-diphosphate phosphatransferase, EC 2.7.4.6
   ATP + dTDP ⇌ ADP + TTP  (cytosol)
   Genes: acAMD-5_CDS_2433

30. Thymidylate 5'-phosphohydrolase, EC 3.1.3.35, 3.1.3.5
   H2O + dTMP → Phosphate + H+ + Thymidine  (cytosol)
   Genes: acAMD-5_CDS_1855

Subsystem: Pyrimidine metabolism